# Carbon metabolism - Peribacillus sp. R9-11
KEGG pathway peri01200
Organism: Peribacillus sp. R9-11 (Prokaryotes > Bacteria > Bacilli > Peribacillus)
The steps and any description are KEGG's general ones. This genome's genes are matched to them by orthology.
Class: Pathway map

Carbon metabolism is the most basic aspect of life. This map presents an overall view of central carbon metabolism, where the number of carbons is shown for each compound denoted by a circle, excluding a cofactor (CoA, CoM, THF, or THMPT) that is replaced by an asterisk. The map contains carbon utilization pathways of glycolysis (map00010), pentose phosphate pathway (map00030), and citrate cycle (map00020), and six known carbon fixation pathways (map00710 and map00720) as well as some pathways of methane metabolism (map00680). The six carbon fixation pathways are: (1) reductive pentose phosphate cycle (Calvin cycle) in plants and cyanobacteria that perform oxygenic photosynthesis, (2) reductive citrate cycle in photosynthetic green sulfur bacteria and some chemolithoautotrophs, (3) 3-hydroxypropionate bi-cycle in photosynthetic green nonsulfur bacteria, two variants of 4-hydroxybutyrate pathways in Crenarchaeota called (4) hydroxypropionate-hydroxybutyrate cycle and (5) dicarboxylate-hydroxybutyrate cycle, and (6) reductive acetyl-CoA pathway in methanogenic bacteria.

Pentose phosphate pathway (Pentose phosphate cycle) (module M00004, complete in this genome):
(1) beta-D-Glucose 6-phosphate => D-Glucono-1,5-lactone 6-phosphate. beta-D-Glucose 6-phosphate + NADP+ <=> D-Glucono-1,5-lactone 6-phosphate + NADPH + H+ (R02736, EC 1.1.1.363, 1.1.1.49). Catalysed by glucose-6-phosphate 1-dehydrogenase: zwf (RE409_18465), zwf (RE409_29065). Alternatively: beta-D-Glucose 6-phosphate + NAD+ <=> D-Glucono-1,5-lactone 6-phosphate + NADH + H+ (R10907, EC 1.1.1.363). Catalysed by glucose-6-phosphate 1-dehydrogenase: zwf.
(2) D-Glucono-1,5-lactone 6-phosphate => 6-Phospho-D-gluconate. D-Glucono-1,5-lactone 6-phosphate + H2O <=> 6-Phospho-D-gluconate (R02035, EC 3.1.1.31). Catalysed by 6-phosphogluconolactonase: RE409_15745.
(3) 6-Phospho-D-gluconate => D-Ribulose 5-phosphate. 6-Phospho-D-gluconate + NADP+ <=> D-Ribulose 5-phosphate + CO2 + NADPH + H+ (R01528, EC 1.1.1.44). Catalysed by 6-phosphogluconate dehydrogenase: gnd (RE409_01725), gndA (RE409_18475), gnd (RE409_29070). Alternatively: 6-Phospho-D-gluconate + NAD+ <=> D-Ribulose 5-phosphate + CO2 + NADH + H+ (R10221, EC 1.1.1.343). Catalysed by 6-phosphogluconate dehydrogenase: gnd, gndA.
(4) D-Ribulose 5-phosphate <=> D-Xylulose 5-phosphate (R01529, EC 5.1.3.1). Catalysed by ribulose-phosphate 3-epimerase: rpe (RE409_08530).
(5) From the product of step 3: D-Ribulose 5-phosphate <=> D-Ribose 5-phosphate. D-Ribose 5-phosphate <=> D-Ribulose 5-phosphate (R01056, EC 5.3.1.6). Catalysed by ribose 5-phosphate isomerase B: rpiB (RE409_26620).
(6) D-Ribose 5-phosphate + D-Xylulose 5-phosphate <=> Sedoheptulose 7-phosphate + D-Glyceraldehyde 3-phosphate. Sedoheptulose 7-phosphate + D-Glyceraldehyde 3-phosphate <=> D-Ribose 5-phosphate + D-Xylulose 5-phosphate (R01641, EC 2.2.1.1). Catalysed by transketolase: tkt (RE409_10430).
(7) Sedoheptulose 7-phosphate + D-Glyceraldehyde 3-phosphate <=> D-Erythrose 4-phosphate + D-Fructose 6-phosphate (R08575, EC 2.2.1.2). Catalysed by transaldolase: fsa (RE409_26755).
(8) D-Erythrose 4-phosphate + D-Xylulose 5-phosphate <=> D-Fructose 6-phosphate + D-Glyceraldehyde 3-phosphate. D-Fructose 6-phosphate + D-Glyceraldehyde 3-phosphate <=> D-Erythrose 4-phosphate + D-Xylulose 5-phosphate (R01067, EC 2.2.1.1). Catalysed by transketolase: tkt.
(9) D-Fructose 6-phosphate <=> alpha-D-Glucose 6-phosphate. alpha-D-Glucose 6-phosphate <=> D-Fructose 6-phosphate (R13199, EC 5.3.1.9). Catalysed by glucose-6-phosphate isomerase: RE409_25065.
(10) alpha-D-Glucose 6-phosphate <=> beta-D-Glucose 6-phosphate (R02739, EC 5.3.1.9). Catalysed by glucose-6-phosphate isomerase: RE409_25065.

Glycolysis (Embden-Meyerhof pathway), glucose => pyruvate (module M00001, complete in this genome):
(1) alpha-D-Glucose => alpha-D-Glucose 6-phosphate. ATP + alpha-D-Glucose <=> ADP + alpha-D-Glucose 6-phosphate (R01786, EC 2.7.1.2). Catalysed by glucokinase: RE409_00945, RE409_18890.
(2) alpha-D-Glucose 6-phosphate <=> D-Fructose 6-phosphate. Reaction R13199 (RE409_25065), as in step 9 of module M00004.
(3) D-Fructose 6-phosphate => D-Fructose 1,6-bisphosphate. ATP + D-Fructose 6-phosphate <=> ADP + D-Fructose 1,6-bisphosphate (R00756, EC 2.7.1.11). Catalysed by 6-phosphofructokinase 1: pfkA (RE409_20770).
(4) D-Fructose 1,6-bisphosphate <=> Glycerone phosphate + D-Glyceraldehyde 3-phosphate (R01068, EC 4.1.2.13). Catalysed by fructose-bisphosphate aldolase, class II: RE409_04585, RE409_26760.
(5) Glycerone phosphate <=> D-Glyceraldehyde 3-phosphate. D-Glyceraldehyde 3-phosphate <=> Glycerone phosphate (R01015, EC 5.3.1.1). Catalysed by triosephosphate isomerase (TIM): tpiA (RE409_25840).
(6) D-Glyceraldehyde 3-phosphate <=> 3-Phospho-D-glyceroyl phosphate. D-Glyceraldehyde 3-phosphate + Orthophosphate + NAD+ <=> 3-Phospho-D-glyceroyl phosphate + NADH + H+ (R01061, EC 1.2.1.12, 1.2.1.59). Catalysed by glyceraldehyde 3-phosphate dehydrogenase (phosphorylating): gap (RE409_25850); glyceraldehyde-3-phosphate dehydrogenase (NAD(P)+) (phosphorylating): RE409_20680. Alternatively: D-Glyceraldehyde 3-phosphate + Orthophosphate + NADP+ <=> 3-Phospho-D-glyceroyl phosphate + NADPH + H+ (R01063, EC 1.2.1.59). Catalysed by glyceraldehyde-3-phosphate dehydrogenase (NAD(P)+) (phosphorylating): RE409_20680.
(7) 3-Phospho-D-glyceroyl phosphate <=> 3-Phospho-D-glycerate. ATP + 3-Phospho-D-glycerate <=> ADP + 3-Phospho-D-glyceroyl phosphate (R01512, EC 2.7.2.3). Catalysed by phosphoglycerate kinase: RE409_25845.
(8) 3-Phospho-D-glycerate <=> 2-Phospho-D-glycerate. 2-Phospho-D-glycerate <=> 3-Phospho-D-glycerate (R01518, EC 5.4.2.11, 5.4.2.12). Catalysed by 2,3-bisphosphoglycerate-dependent phosphoglycerate mutase: RE409_22800; 2,3-bisphosphoglycerate-independent phosphoglycerate mutase: gpmI (RE409_25835).
(9) 2-Phospho-D-glycerate <=> Phosphoenolpyruvate. 2-Phospho-D-glycerate <=> Phosphoenolpyruvate + H2O (R00658, EC 4.2.1.11). Catalysed by enolase 1/2/3: eno (RE409_25830).
(10) Phosphoenolpyruvate => Pyruvate. ATP + Pyruvate <=> ADP + Phosphoenolpyruvate (R00200, EC 2.7.1.40). Catalysed by pyruvate kinase: pyk (RE409_20765).

Citrate cycle (TCA cycle, Krebs cycle) (module M00009, complete in this genome):
(1) Acetyl-CoA + Oxaloacetate <=> Citrate. Citrate + CoA <=> Acetyl-CoA + H2O + Oxaloacetate (R00351, EC 2.3.3.5). Catalysed by 2-methylcitrate synthase: citZ (RE409_20735).
(2) Citrate => Isocitrate. Citrate <=> cis-Aconitate + H2O (R01325, EC 4.2.1.3). Catalysed by aconitate hydratase A / 2-methylisocitrate dehydratase: acnA (RE409_12420). Then: Isocitrate <=> cis-Aconitate + H2O (R01900, EC 4.2.1.3). Catalysed by aconitate hydratase A / 2-methylisocitrate dehydratase: acnA. Alternatively: Citrate <=> Isocitrate (R01324, EC 4.2.1.3). Catalysed by aconitate hydratase A / 2-methylisocitrate dehydratase: acnA.
(3) Isocitrate => 2-Oxoglutarate. Isocitrate + NADP+ <=> Oxalosuccinate + NADPH + H+ (R01899, EC 1.1.1.42). Catalysed by isocitrate dehydrogenase: icd (RE409_20730). Then: Oxalosuccinate <=> 2-Oxoglutarate + CO2 (R00268, EC 1.1.1.42). Catalysed by isocitrate dehydrogenase: icd. Alternatively: Isocitrate + NADP+ <=> 2-Oxoglutarate + CO2 + NADPH + H+ (R00267, EC 1.1.1.42). Catalysed by isocitrate dehydrogenase: icd.
(4) 2-Oxoglutarate + Enzyme N6-(lipoyl)lysine => [Dihydrolipoyllysine-residue succinyltransferase] S-succinyldihydrolipoyllysine. 2-Oxoglutarate + Thiamin diphosphate <=> 3-Carboxy-1-hydroxypropyl-ThPP + CO2 (R00621, EC 1.2.4.2). Catalysed by 2-oxoglutarate dehydrogenase E1 component: sucA (RE409_16440). Then: 3-Carboxy-1-hydroxypropyl-ThPP + Enzyme N6-(lipoyl)lysine <=> [Dihydrolipoyllysine-residue succinyltransferase] S-succinyldihydrolipoyllysine + Thiamin diphosphate (R03316, EC 1.2.4.2). Catalysed by 2-oxoglutarate dehydrogenase E1 component: sucA. Alternatively: 2-Oxoglutarate + Enzyme N6-(lipoyl)lysine <=> [Dihydrolipoyllysine-residue succinyltransferase] S-succinyldihydrolipoyllysine + CO2 (R01700, EC 1.2.4.2). Catalysed by 2-oxoglutarate dehydrogenase E1 component: sucA.
(5) [Dihydrolipoyllysine-residue succinyltransferase] S-succinyldihydrolipoyllysine => Succinyl-CoA + Enzyme N6-(dihydrolipoyl)lysine. Succinyl-CoA + Enzyme N6-(dihydrolipoyl)lysine <=> CoA + [Dihydrolipoyllysine-residue succinyltransferase] S-succinyldihydrolipoyllysine (R02570, EC 2.3.1.61). Catalysed by 2-oxoglutarate dehydrogenase E2 component (dihydrolipoamide succinyltransferase): odhB (RE409_16435).
(6) Enzyme N6-(dihydrolipoyl)lysine => Enzyme N6-(lipoyl)lysine. Enzyme N6-(dihydrolipoyl)lysine + NAD+ <=> Enzyme N6-(lipoyl)lysine + NADH + H+ (R07618, EC 1.8.1.4). Catalysed by dihydrolipoyl dehydrogenase: lpdA (RE409_05870), lpdA (RE409_07945), lpdA (RE409_13880), lpdA (RE409_14690), lpdA (RE409_18565).
  Alternative to steps 4-5: 2-Oxoglutarate <=> Succinyl-CoA. 2 Reduced ferredoxin + Succinyl-CoA + CO2 + 2 H+ <=> 2 Oxidized ferredoxin + 2-Oxoglutarate + CoA (R01197, EC 1.2.7.11, 1.2.7.3). Catalysed by 2-oxoglutarate/2-oxoacid ferredoxin oxidoreductase subunit alpha: RE409_09195; 2-oxoglutarate/2-oxoacid ferredoxin oxidoreductase subunit beta: RE409_09200.
(7) Succinyl-CoA <=> Succinate. ATP + Succinate + CoA <=> ADP + Orthophosphate + Succinyl-CoA (R00405, EC 6.2.1.5). Catalysed by succinyl-CoA synthetase alpha subunit: sucD (RE409_08725); succinyl-CoA synthetase beta subunit: sucC (RE409_08720). Alternatively: Succinyl-CoA + Acetate <=> Acetyl-CoA + Succinate (R10343, EC 2.8.3.18). Catalysed by succinyl-CoA:acetate CoA-transferase: RE409_02630.
(8) Succinate <=> Fumarate. Quinone + Succinate <=> Hydroquinone + Fumarate (R02164, EC 1.3.5.1). Catalysed by succinate dehydrogenase flavoprotein subunit: sdhA (RE409_20380); succinate dehydrogenase iron-sulfur subunit: sdhB (RE409_20375); succinate dehydrogenase cytochrome b subunit: RE409_20385.
(9) Fumarate <=> (S)-Malate. (S)-Malate <=> Fumarate + H2O (R01082, EC 4.2.1.2). Catalysed by fumarate hydratase, class I: RE409_02940; fumarate hydratase, class II: fumC (RE409_06115).
(10) (S)-Malate => Oxaloacetate. (S)-Malate + NAD+ <=> Oxaloacetate + NADH + H+ (R00342, EC 1.1.1.37). Catalysed by malate dehydrogenase: mdh (RE409_20725). Alternatively: (S)-Malate + Quinone <=> Oxaloacetate + Hydroquinone (R00361, EC 1.1.5.4). Catalysed by malate dehydrogenase (quinone): RE409_22585.

Formaldehyde assimilation, ribulose monophosphate pathway (module M00345, complete in this genome):
(1) D-Ribulose 5-phosphate + Formaldehyde <=> D-arabino-Hex-3-ulose 6-phosphate (R05338, EC 4.1.2.43). Catalysed by 3-hexulose-6-phosphate synthase: hxlA (RE409_23590), hxlA (RE409_27875), hxlA (RE409_29050).
(2) D-arabino-Hex-3-ulose 6-phosphate <=> D-Fructose 6-phosphate (R05339, EC 5.3.1.27). Catalysed by 6-phospho-3-hexuloisomerase: hxlB (RE409_23585), hxlB (RE409_27880), hxlB (RE409_29045).
(3) D-Fructose 6-phosphate => D-Fructose 1,6-bisphosphate. Reaction R00756 (pfkA), as in step 3 of module M00001.
(4) D-Fructose 1,6-bisphosphate <=> D-Glyceraldehyde 3-phosphate. Reaction R01068 (RE409_04585, RE409_26760), as in step 4 of module M00001.

Glyoxylate cycle (module M00012, complete in this genome):
(1) Acetyl-CoA + Oxaloacetate <=> Citrate. Reaction R00351 (citZ), as in step 1 of module M00009.
(2) Citrate => cis-Aconitate. Reaction R01325 (acnA), as in step 2 of module M00009.
(3) cis-Aconitate => Isocitrate. Reaction R01900 (acnA), as in step 2 of module M00009.
(4) Isocitrate => Glyoxylate. Isocitrate <=> Succinate + Glyoxylate (R00479, EC 4.1.3.1). Catalysed by isocitrate/methylisocitrate lyase: aceA (RE409_20750).
(5) Acetyl-CoA + Glyoxylate <=> (S)-Malate. (S)-Malate + CoA <=> Acetyl-CoA + H2O + Glyoxylate (R00472, EC 2.3.3.9). Catalysed by malate synthase: aceB (RE409_20755).
(6) (S)-Malate <=> Oxaloacetate. Reaction R00342 (mdh), as in step 10 of module M00009.

Glycine cleavage system (module M00621, complete in this genome):
(1) Glycine + Lipoylprotein <=> [Protein]-S8-aminomethyldihydrolipoyllysine + CO2 (R03425, EC 1.4.4.2). Catalysed by glycine cleavage system P protein (glycine dehydrogenase) subunit 1: gcvPA (RE409_14710), gcvPA (RE409_18780); glycine cleavage system P protein (glycine dehydrogenase) subunit 2: gcvPB (RE409_14705), gcvPB (RE409_18775).
(2) [Protein]-S8-aminomethyldihydrolipoyllysine + Tetrahydrofolate <=> Dihydrolipoylprotein + 5,10-Methylenetetrahydrofolate + Ammonia (R04125, EC 2.1.2.10). Catalysed by glycine cleavage system T protein (aminomethyltransferase): gcvT (RE409_14720), gcvT (RE409_18785).
(3) Dihydrolipoylprotein => Lipoylprotein. Dihydrolipoylprotein + NAD+ <=> Lipoylprotein + NADH + H+ (R03815, EC 1.8.1.4). Catalysed by dihydrolipoyl dehydrogenase: lpdA.
(4) From the substrate of step 2: Glycine + Tetrahydrofolate => Ammonia + 5,10-Methylenetetrahydrofolate. Glycine + Tetrahydrofolate + NAD+ <=> 5,10-Methylenetetrahydrofolate + Ammonia + CO2 + NADH + H+ (R01221, EC 1.4.1.27). Catalysed by glycine cleavage system P protein (glycine dehydrogenase) subunit 1: gcvPA; glycine cleavage system P protein (glycine dehydrogenase) subunit 2: gcvPB; dihydrolipoyl dehydrogenase: lpdA; glycine cleavage system T protein (aminomethyltransferase): gcvT; glycine cleavage system H protein: gcvH (RE409_14715), gcvH (RE409_25480).

Serine biosynthesis, glycerate-3P => serine (module M00020, complete in this genome):
(1) 3-Phospho-D-glycerate => 3-Phosphonooxypyruvate. 3-Phospho-D-glycerate + NAD+ <=> 3-Phosphonooxypyruvate + NADH + H+ (R01513, EC 1.1.1.95). Catalysed by D-3-phosphoglycerate dehydrogenase / 2-oxoglutarate reductase: RE409_11320, RE409_13990, RE409_16020, RE409_17530, serA (RE409_18130), RE409_22420, RE409_22660.
(2) 3-Phosphonooxypyruvate => O-Phospho-L-serine. O-Phospho-L-serine + 2-Oxoglutarate <=> 3-Phosphonooxypyruvate + L-Glutamate (R04173, EC 2.6.1.52). Catalysed by phosphoserine aminotransferase: serC (RE409_06450).
(3) O-Phospho-L-serine => L-Serine. O-Phospho-L-serine + H2O <=> L-Serine + Orthophosphate (R00582, EC 3.1.3.3). Catalysed by phosphoserine phosphatase: RE409_27050; phosphoserine phosphatase: RE409_03885.

Cysteine biosynthesis, serine => cysteine (module M00021, complete in this genome):
(1) L-Serine => O-Acetyl-L-serine. L-Serine + Acetyl-CoA <=> O-Acetyl-L-serine + CoA (R00586, EC 2.3.1.30). Catalysed by serine O-acetyltransferase: cysE (RE409_00600).
(2) O-Acetyl-L-serine + Hydrogen sulfide => L-Cysteine. O-Acetyl-L-serine + Hydrogen sulfide <=> L-Cysteine + Acetate (R00897, EC 2.5.1.47). Catalysed by cysteine synthase: cysK (RE409_00440), cysK (RE409_06370).

Phosphate acetyltransferase-acetate kinase pathway, acetyl-CoA => acetate (module M00579, complete in this genome):
(1) Acetyl-CoA <=> Acetyl phosphate. Acetyl-CoA + Orthophosphate <=> CoA + Acetyl phosphate (R00230, EC 2.3.1.8). Catalysed by phosphate acetyltransferase: pta (RE409_26900).
(2) Acetyl phosphate <=> Acetate. ATP + Acetate <=> ADP + Acetyl phosphate (R00315, EC 2.7.2.1). Catalysed by acetate kinase: RE409_20870.

Reductive pentose phosphate cycle (Calvin cycle) (module M00165, partly present):
(1) CO2 + D-Ribulose 1,5-bisphosphate => 3-Phospho-D-glycerate. Reaction R00024. No gene is listed for this step.
(2) 3-Phospho-D-glycerate <=> 3-Phospho-D-glyceroyl phosphate. Reaction R01512 (RE409_25845), as in step 7 of module M00001.
(3) 3-Phospho-D-glyceroyl phosphate <=> D-Glyceraldehyde 3-phosphate. Reaction R01061 (gap, RE409_20680), as in step 6 of module M00001. Alternatively: Reaction R01063 (RE409_20680), as in step 6 of module M00001.
(4) D-Glyceraldehyde 3-phosphate <=> Glycerone phosphate. Reaction R01015 (tpiA), as in step 5 of module M00001.
(5) D-Glyceraldehyde 3-phosphate + Glycerone phosphate <=> D-Fructose 1,6-bisphosphate. Reaction R01068 (RE409_04585, RE409_26760), as in step 4 of module M00001.
(6) D-Fructose 1,6-bisphosphate => D-Fructose 6-phosphate. D-Fructose 1,6-bisphosphate + H2O <=> D-Fructose 6-phosphate + Orthophosphate (R00762, EC 3.1.3.11). Catalysed by fructose-1,6-bisphosphatase II: glpX (RE409_26745).
(7) D-Fructose 6-phosphate + D-Glyceraldehyde 3-phosphate <=> D-Erythrose 4-phosphate + D-Xylulose 5-phosphate. Reaction R01067 (tkt), as in step 8 of module M00004.
(8) D-Erythrose 4-phosphate + Glycerone phosphate => Sedoheptulose 1,7-bisphosphate. Sedoheptulose 1,7-bisphosphate <=> Glycerone phosphate + D-Erythrose 4-phosphate (R01829, EC 4.1.2.13). Catalysed by fructose-bisphosphate aldolase, class II: RE409_04585, RE409_26760.
(9) From the product of step 7: D-Erythrose 4-phosphate + D-Fructose 6-phosphate <=> Sedoheptulose 7-phosphate + D-Glyceraldehyde 3-phosphate. Reaction R08575 (fsa), as in step 7 of module M00004.
(10) From the product of step 8: Sedoheptulose 1,7-bisphosphate => Sedoheptulose 7-phosphate. Reaction R01845. No gene is listed for this step.
(11) Sedoheptulose 7-phosphate + D-Glyceraldehyde 3-phosphate <=> D-Ribose 5-phosphate + D-Xylulose 5-phosphate. Reaction R01641 (tkt), as in step 6 of module M00004.
(12) D-Ribose 5-phosphate <=> D-Ribulose 5-phosphate. Reaction R01056 (rpiB), as in step 5 of module M00004.
(13) From the product of step 11: D-Xylulose 5-phosphate <=> D-Ribulose 5-phosphate. Reaction R01529 (rpe), as in step 4 of module M00004.
(14) D-Ribulose 5-phosphate => D-Ribulose 1,5-bisphosphate. Reaction R01523. No gene is listed for this step.

Reductive citrate cycle (Arnon-Buchanan cycle) (module M00173, partly present):
(1) Acetyl-CoA <=> Pyruvate. 2 Reduced ferredoxin + Acetyl-CoA + CO2 + 2 H+ <=> 2 Oxidized ferredoxin + Pyruvate + CoA (R01196, EC 1.2.7.11). Catalysed by 2-oxoglutarate/2-oxoacid ferredoxin oxidoreductase subunit alpha: RE409_09195; 2-oxoglutarate/2-oxoacid ferredoxin oxidoreductase subunit beta: RE409_09200.
(2) Pyruvate => Phosphoenolpyruvate. Reaction R00199 or R00206. No gene is listed for this step.
(3) Phosphoenolpyruvate => Oxaloacetate. Reaction R00345. No gene is listed for this step.
  Alternative to steps 2-3: Pyruvate => Oxaloacetate. ATP + Pyruvate + HCO3- <=> ADP + Orthophosphate + Oxaloacetate (R00344, EC 6.4.1.1). Catalysed by pyruvate carboxylase: pyc (RE409_08090).
(4) Oxaloacetate <=> (S)-Malate. Reaction R00342 (mdh), as in step 10 of module M00009.
(5) (S)-Malate <=> Fumarate. Reaction R01082 (RE409_02940, fumC), as in step 9 of module M00009.
(6) Fumarate <=> Succinate. Reaction R02164 (sdhA, sdhB, RE409_20385), as in step 8 of module M00009.
(7) Succinate <=> Succinyl-CoA. Reaction R00405 (sucD, sucC), as in step 7 of module M00009.
(8) Succinyl-CoA <=> 2-Oxoglutarate. Reaction R01197 (RE409_09195, RE409_09200), as in the alternative to steps 4-5 of module M00009.
(9) 2-Oxoglutarate <=> Isocitrate. Reaction R00267 (icd), as in step 3 of module M00009.
(10) Isocitrate => cis-Aconitate. Reaction R01900 (acnA), as in step 2 of module M00009.
(11) cis-Aconitate => Citrate. Reaction R01325 (acnA), as in step 2 of module M00009.
(12) Citrate => (3S)-Citryl-CoA. Reaction R01322. No gene is listed for this step.
(13) (3S)-Citryl-CoA => Oxaloacetate + Acetyl-CoA. Reaction R00354. No gene is listed for this step.

Semi-phosphorylative Entner-Doudoroff pathway, gluconate => glycerate-3P (module M00308, partly present):
(1) D-Gluconic acid => 2-Dehydro-3-deoxy-D-gluconate. Reaction R01538. No gene is listed for this step.
(2) 2-Dehydro-3-deoxy-D-gluconate => 2-Dehydro-3-deoxy-6-phospho-D-gluconate. ATP + 2-Dehydro-3-deoxy-D-gluconate <=> ADP + 2-Dehydro-3-deoxy-6-phospho-D-gluconate (R01541, EC 2.7.1.45). Catalysed by 2-dehydro-3-deoxygluconokinase: RE409_12665, RE409_15970, RE409_16010, RE409_23600.
(3) 2-Dehydro-3-deoxy-6-phospho-D-gluconate <=> D-Glyceraldehyde 3-phosphate + Pyruvate (R05605, EC 4.1.2.14). Catalysed by 2-dehydro-3-deoxyphosphogluconate aldolase / (4S)-4-hydroxy-2-oxoglutarate aldolase: RE409_15955, RE409_16005.
(4) D-Glyceraldehyde 3-phosphate <=> 3-Phospho-D-glyceroyl phosphate. Reaction R01061 (gap, RE409_20680), as in step 6 of module M00001. Alternatively: Reaction R01063 (RE409_20680), as in step 6 of module M00001.
(5) 3-Phospho-D-glyceroyl phosphate <=> 3-Phospho-D-glycerate. Reaction R01512 (RE409_25845), as in step 7 of module M00001.

Propanoyl-CoA metabolism, propanoyl-CoA => succinyl-CoA (module M00741, partly present):
(1) Propanoyl-CoA => (S)-Methylmalonyl-CoA. ATP + Propanoyl-CoA + HCO3- <=> ADP + Orthophosphate + (S)-Methylmalonyl-CoA (R01859, EC 6.4.1.3). Catalysed by propionyl-CoA carboxylase beta subunit: RE409_18490.
(2) (S)-Methylmalonyl-CoA => (R)-Methylmalonyl-CoA. (R)-Methylmalonyl-CoA <=> (S)-Methylmalonyl-CoA (R02765, EC 5.1.99.1). Catalysed by methylmalonyl-CoA/ethylmalonyl-CoA epimerase: mce (RE409_18495).
(3) (R)-Methylmalonyl-CoA <=> Succinyl-CoA (R00833, EC 5.4.99.2). Catalysed by methylmalonyl-CoA mutase: scpA (RE409_18540), RE409_18545.

Further reactions:
  Acetyl-CoA => Malonyl-CoA. ATP + Acetyl-CoA + HCO3- <=> ADP + Orthophosphate + Malonyl-CoA (R00742, EC 6.4.1.2). Catalysed by acetyl-CoA carboxylase, biotin carboxylase subunit: RE409_04655, RE409_12855, accC (RE409_18655); acetyl-CoA carboxylase carboxyl transferase subunit alpha: accA (RE409_20775), RE409_29935; acetyl-CoA carboxylase carboxyl transferase subunit beta: accD (RE409_20780), accD (RE409_29940); acetyl-CoA carboxylase biotin carboxyl carrier protein: RE409_04650, RE409_12860, accB (RE409_18660).
  Crotonoyl-CoA <=> (S)-3-Hydroxybutanoyl-CoA. (S)-3-Hydroxybutanoyl-CoA <=> Crotonoyl-CoA + H2O (R03026, EC 4.2.1.150). Catalysed by short-chain-enoyl-CoA hydratase: RE409_05540, RE409_05685, RE409_10610, RE409_11500, RE409_12870.
  (S)-3-Hydroxybutanoyl-CoA <=> Acetoacetyl-CoA. (S)-3-Hydroxybutanoyl-CoA + NAD+ <=> Acetoacetyl-CoA + NADH + H+ (R01975, EC 1.1.1.35). Catalysed by 3-hydroxyacyl-CoA dehydrogenase: RE409_25500.
  Acetoacetyl-CoA <=> Acetyl-CoA. 2 Acetyl-CoA <=> CoA + Acetoacetyl-CoA (R00238, EC 2.3.1.9). Catalysed by acetyl-CoA C-acetyltransferase: RE409_10685, RE409_10695, RE409_12775, RE409_21200, RE409_22330, RE409_26815, RE409_28200.
  (R)-3-Hydroxybutanoyl-CoA <=> Crotonoyl-CoA. (R)-3-Hydroxybutanoyl-CoA <=> Crotonoyl-CoA + H2O (R03027, EC 4.2.1.55). Catalysed by 3-hydroxybutyryl-CoA dehydratase: RE409_10995, RE409_12305, RE409_12320.
  (2S)-Ethylmalonyl-CoA <=> (2R)-Ethylmalonyl-CoA (R09979, EC 5.1.99.1). Catalysed by methylmalonyl-CoA/ethylmalonyl-CoA epimerase: mce.
  Hydrogen peroxide => Oxygen. 2 Hydrogen peroxide <=> Oxygen + 2 H2O (R00009, EC 1.11.1.6). Catalysed by catalase: RE409_06040, RE409_17045, katA (RE409_24890), RE409_26020, RE409_27500.
  Glycine => L-Serine. 5,10-Methylenetetrahydrofolate + Glycine + H2O <=> Tetrahydrofolate + L-Serine (R00945, EC 2.1.2.1). Catalysed by glycine hydroxymethyltransferase: glyA (RE409_14735), glyA (RE409_26610).
  (S)-Malate <=> Pyruvate. (S)-Malate + NAD+ <=> Pyruvate + CO2 + NADH + H+ (R00214, EC 1.1.1.38). Catalysed by malate dehydrogenase (oxaloacetate-decarboxylating): RE409_20790.
  Acetate => Acetyl-CoA. ATP + Acetate + CoA <=> AMP + Diphosphate + Acetyl-CoA (R00235, EC 6.2.1.1). Catalysed by acetyl-CoA synthetase: RE409_15270, RE409_20950, acsA (RE409_21010).
  10-Formyltetrahydrofolate => 5,10-Methenyltetrahydrofolate. 5,10-Methenyltetrahydrofolate + H2O <=> 10-Formyltetrahydrofolate + H+ (R01655, EC 3.5.4.9). Catalysed by methylenetetrahydrofolate dehydrogenase (NADP+) / methenyltetrahydrofolate cyclohydrolase: folD (RE409_18640).
  5,10-Methenyltetrahydrofolate => 5,10-Methylenetetrahydrofolate. 5,10-Methylenetetrahydrofolate + NADP+ <=> 5,10-Methenyltetrahydrofolate + NADPH (R01220, EC 1.5.1.5). Catalysed by methylenetetrahydrofolate dehydrogenase (NADP+) / methenyltetrahydrofolate cyclohydrolase: folD.
  Propanoyl-CoA => Propenoyl-CoA. Electron-transferring flavoprotein + Propanoyl-CoA <=> Reduced electron-transferring flavoprotein + Propenoyl-CoA (R04432, EC 1.3.8.1). Catalysed by butyryl-CoA dehydrogenase: RE409_05675, RE409_26800.
  3-Oxopropanoate => Acetyl-CoA. 3-Oxopropanoate + CoA + NAD+ <=> Acetyl-CoA + CO2 + NADH + H+ (R00705, EC 1.2.1.18, 1.2.1.27). Catalysed by malonate-semialdehyde dehydrogenase (acetylating) / methylmalonate-semialdehyde dehydrogenase: RE409_04555, RE409_14590, RE409_15770, RE409_30135.
  3-Oxopropanoate => Acetyl-CoA. 3-Oxopropanoate + CoA + NADP+ <=> Acetyl-CoA + CO2 + NADPH + H+ (R00706, EC 1.2.1.18). Catalysed by malonate-semialdehyde dehydrogenase (acetylating) / methylmalonate-semialdehyde dehydrogenase: RE409_04555, RE409_14590, RE409_15770, RE409_30135.
  Oxaloacetate => Phosphoenolpyruvate. ATP + Oxaloacetate <=> ADP + Phosphoenolpyruvate + CO2 (R00341, EC 4.1.1.49). Catalysed by phosphoenolpyruvate carboxykinase (ATP): pckA (RE409_24235).
  D-Ribose 5-phosphate <=> 5-Phospho-alpha-D-ribose 1-diphosphate. ATP + D-Ribose 5-phosphate <=> AMP + 5-Phospho-alpha-D-ribose 1-diphosphate (R01049, EC 2.7.6.1). Catalysed by ribose-phosphate pyrophosphokinase: RE409_00300.
  2-Oxoglutarate <=> L-Glutamate. L-Glutamate + NADP+ + H2O <=> 2-Oxoglutarate + Ammonia + NADPH + H+ (R00248, EC 1.4.1.3). Catalysed by glutamate dehydrogenase (NAD(P)+): RE409_17505.
  (Z)-But-2-ene-1,2,3-tricarboxylate <=> (2S,3R)-3-Hydroxybutane-1,2,3-tricarboxylate. (2S,3R)-3-Hydroxybutane-1,2,3-tricarboxylate <=> (Z)-But-2-ene-1,2,3-tricarboxylate + H2O (R04425, EC 4.2.1.99). Catalysed by aconitate hydratase A / 2-methylisocitrate dehydratase: acnA.
  Pyruvate => Acetyl-CoA. Pyruvate + CoA + NAD+ <=> Acetyl-CoA + CO2 + NADH + H+ (R00209, EC 1.2.1.104). Catalysed by pyruvate dehydrogenase E1 component subunit alpha: pdhA (RE409_07930); pyruvate dehydrogenase E1 component subunit beta: RE409_07935; dihydrolipoyl dehydrogenase: lpdA; pyruvate dehydrogenase E2 component (dihydrolipoyllysine-residue acetyltransferase): RE409_05865, RE409_07940, RE409_13885.
  Butanoyl-CoA => Crotonoyl-CoA. Butanoyl-CoA + FAD <=> FADH2 + Crotonoyl-CoA (R01175, EC 1.3.8.1). Catalysed by butyryl-CoA dehydrogenase: RE409_05675, RE409_26800.
  (S)-3-Hydroxybutanoyl-CoA <=> Acetoacetyl-CoA. (S)-3-Hydroxybutanoyl-CoA + NADP+ <=> Acetoacetyl-CoA + NADPH + H+ (R01976, EC 1.1.1.157). Catalysed by 3-hydroxybutyryl-CoA dehydrogenase: RE409_05530, RE409_05680, RE409_07615, RE409_10640, RE409_10645, RE409_12770, RE409_26810.
  2-Oxoglutarate => Succinyl-CoA. 2-Oxoglutarate + CoA + NAD+ <=> Succinyl-CoA + CO2 + NADH + H+ (R08549, EC 1.2.1.105). Catalysed by 2-oxoglutarate dehydrogenase E1 component: sucA; dihydrolipoyl dehydrogenase: lpdA; 2-oxoglutarate dehydrogenase E2 component (dihydrolipoamide succinyltransferase): odhB.
  alpha-D-Glucose 6-phosphate <=> beta-D-Fructose 6-phosphate (R02740, EC 5.3.1.9). Catalysed by glucose-6-phosphate isomerase: RE409_25065.
  L-Serine => Ammonia + Pyruvate. L-Serine <=> Pyruvate + Ammonia (R00220, EC 4.3.1.17, 4.3.1.19). Catalysed by L-serine dehydratase: sdaAB (RE409_08560), sdaAA (RE409_08565), sdaAA (RE409_14725), RE409_14730; threonine dehydratase: ilvA (RE409_16840).
  Formate => CO2. Formate + NAD+ <=> H+ + CO2 + NADH (R00519, EC 1.17.1.9). Catalysed by formate dehydrogenase major subunit: fdhF (RE409_25760), fdhF (RE409_28525).
  D-Gluconic acid => 6-Phospho-D-gluconate. ATP + D-Gluconic acid <=> ADP + 6-Phospho-D-gluconate (R01737, EC 2.7.1.12). Catalysed by gluconokinase: gntK (RE409_01715), gntK (RE409_27010).
  Formaldehyde => Formate. S-(Hydroxymethyl)glutathione + NAD+ <=> S-Formylglutathione + NADH + H+ (R06983, EC 1.1.1.284). Catalysed by S-(hydroxymethyl)glutathione dehydrogenase / alcohol dehydrogenase: RE409_28010.
  Formamide => Formate + Ammonia. Formamide + H2O <=> Formate + Ammonia (R00524, EC 3.5.1.49). Catalysed by formamidase: RE409_17160.
  Links beta-D-Glucose and D-Glucono-1,5-lactone. beta-D-Glucose + NAD+ <=> D-Glucono-1,5-lactone + NADH + H+ (R01520, EC 1.1.1.47). Catalysed by glucose 1-dehydrogenase: RE409_05115.
  Links beta-D-Glucose and D-Glucono-1,5-lactone. beta-D-Glucose + NADP+ <=> D-Glucono-1,5-lactone + NADPH + H+ (R01521, EC 1.1.1.47). Catalysed by glucose 1-dehydrogenase: RE409_05115.

Modules complete in this genome:
  Serine biosynthesis, glycerate-3P => serine (M00020)
  Cysteine biosynthesis, serine => cysteine (M00021)
  Formaldehyde assimilation, ribulose monophosphate pathway (M00345)
  Citrate cycle, first carbon oxidation, oxaloacetate => 2-oxoglutarate (M00010)
  Citrate cycle, second carbon oxidation, 2-oxoglutarate => oxaloacetate (M00011)
  Glyoxylate cycle (M00012)
  Glycolysis, core module involving three-carbon compounds (M00002)
  Pentose phosphate pathway (Pentose phosphate cycle) (M00004)
  PRPP biosynthesis, ribose-5P => PRPP (M00005)
  Pentose phosphate pathway, oxidative phase, glucose-6P => ribulose-5P (M00006)
  Glycolysis (Embden-Meyerhof pathway), glucose => pyruvate (M00001)
  Pentose phosphate pathway, non-oxidative phase, fructose-6P => ribose-5P (M00007)
  Citrate cycle (TCA cycle, Krebs cycle) (M00009)
  Glycine cleavage system (M00621)
  Phosphate acetyltransferase-acetate kinase pathway, acetyl-CoA => acetate (M00579)
  Pyruvate oxidation, pyruvate => acetyl-CoA (M00307)
